One subsystem of AOryzifermentans (Anna-cell/mimeco), a genome-scale metabolic model of an organism or community that the file does not name: 71 reactions and 12 genes.

reaction | equation | compartment | EC | gene rule | PMID
L-Leucine:2-oxoglutarate aminotransferase | 2-Oxoglutarate + L-Leucine <=> L-Glutamate + 4MOP | cytosol | 2.6.1.42 | WP_162870690.1 | -
L-Valine:2-oxoglutarate aminotransferase | 2-Oxoglutarate + L-Valine <=> L-Glutamate + 3-Methyl-2-oxobutanoate | cytosol | 2.6.1.42 | WP_162870690.1 | -
L-Isoleucine:2-oxoglutarate aminotransferase | 2-Oxoglutarate + L-Isoleucine <=> L-Glutamate + 3MOP | cytosol | 2.6.1.42 | WP_162870690.1 | -
(S)-3-methyl-2-oxopentanoate:NAD+ 2-oxidoreductase (CoA-methylbutanoylating) | NAD + CoA + 3MOP => CO2 + NADH + 2-Methylbutyryl-CoA | cytosol | 1.2.1.25 | (WP_006115285.1 or WP_089178746.1) and (WP_063353664.1 or WP_089178949.1) | -
3-methyl-2-oxobutanoate:NAD+ oxidoreductase (CoA-mehtylpropanoylating) | NAD + CoA + 3-Methyl-2-oxobutanoate => CO2 + NADH + Isobutyryl-CoA | cytosol | 1.2.1.25 | (WP_006115285.1 or WP_089178746.1) and (WP_063353664.1 or WP_089178949.1) | -
4-methyl-2-oxopentanoate:NAD+ oxidoreductase (CoA-mehtylpropanoylating) | NAD + CoA + 4MOP => CO2 + NADH + Isovaleryl-CoA | cytosol | 1.2.1.25 | (WP_006115285.1 or WP_089178746.1) and (WP_063353664.1 or WP_089178949.1) | -
Dodecanoyl-[acyl-carrier protein]:malonyl-CoA C-acyltransferase(decarboxylating, oxoacyl- and enoyl-reducing) | H+ + NADH + (2E)-Dodecenoyl-[acp] => NAD + Dodecanoyl-ACP | cytosol | 2.3.1.86 | WP_035351437.1 or WP_089179205.1 | -
dodecanoyl-[acyl-carrier-protein]:malonyl-[acyl-carrier-protein] C-acyltransferase (decarboxylating) | H+ + Dodecanoyl-ACP + Malonyl-acyl-carrierprotein- => CO2 + 3-oxotetradecanoyl-acp + ACP | cytosol | 2.3.1.179, 2.3.1.41 | WP_006115244.1 or WP_089179205.1 or WP_089179255.1 | -
(3R)-3-Hydroxytetradecanoyl-[acyl-carrier-protein]:NADP+ oxidoreductase | NADP + HMA <=> H+ + NADPH + 3-oxotetradecanoyl-acp | cytosol | 2.3.1.86 | WP_089178930.1 or WP_089179205.1 | -
Dodecanoyl-[acyl-carrier-protein] hydrolase | H2O + Dodecanoyl-ACP => H+ + ACP + ddca | cytosol | 3.1.2.21 | WP_089179350.1 | -
(3R)-3-Hydroxybutanoyl-[acyl-carrier-protein] hydro-lyase | (R)-3-Hydroxybutanoyl-[acyl-carrier protein] => H2O + But-2-enoyl-[acyl-carrier protein] | cytosol | 4.2.1.59, 4.2.1.58, 4.2.1.60, 4.2.1.61 | WP_414144931.1 | -
Butyryl-[acyl-carrier protein]:malonyl-CoA C-acyltransferase(decarboxylating, oxoacyl- and enoyl-reducing) | H+ + NADH + But-2-enoyl-[acyl-carrier protein] => NAD + Butyryl-ACP | cytosol | 2.3.1.86 | WP_035351437.1 or WP_089179205.1 | -
butyryl-[acyl-carrier protein]:malonyl-[acyl-carrier-protein] C-acyltransferase (decarboxylating) | H+ + Butyryl-ACP + Malonyl-acyl-carrierprotein- => CO2 + 3-Oxohexanoyl-[acp] + ACP | cytosol | 2.3.1.179, 2.3.1.41 | WP_006115244.1 or WP_089179205.1 or WP_089179255.1 | -
(3R)-3-Hydroxyhexanoyl-[acyl-carrier-protein]:NADP+ oxidoreductase | NADP + D-3-Hydroxyhexanoyl-[acp] <=> H+ + NADPH + 3-Oxohexanoyl-[acp] | cytosol | 2.3.1.86 | WP_089178930.1 or WP_089179205.1 | -
Butyryl-[acyl-carrier protein]:malonyl-CoA C-acyltransferase(decarboxylating, oxoacyl- and enoyl-reducing and thioester-hydrolysing) | H+ + NADPH + But-2-enoyl-[acyl-carrier protein] => NADP + Butyryl-ACP | cytosol | 1.3.1.39, 1.3.1.10 | WP_035351437.1 | -
3-hydroxyacyl-[acyl-carrier-protein] dehydratase (n-C4:0) | (R)-3-Hydroxyacyl-[acyl-carrier protein] <=> H2O + But-2-enoyl-[acyl-carrier protein] | cytosol | 4.2.1.59, 4.2.1.58, 4.2.1.60, 4.2.1.61 | WP_414144931.1 | -
(3R)-3-Hydroxybutanoyl-[acyl-carrier-protein] hydro-lyase | D-3-Hydroxyhexanoyl-[acp] <=> H2O + (2E)-Hexenoyl-[acp] | cytosol | 2.3.1.86 | WP_089179205.1 or WP_414144931.1 | -
Hexanoyl-[acyl-carrier protein]:malonyl-CoA C-acyltransferase(decarboxylating, oxoacyl- and enoyl-reducing) | H+ + NADH + (2E)-Hexenoyl-[acp] => NAD + Hexanoyl-ACP | cytosol | 2.3.1.86 | WP_035351437.1 or WP_089179205.1 | -
hexanoyl-[acyl-carrier protein]:malonyl-[acyl-carrier-protein] C-acyltransferase (decarboxylating) | H+ + Hexanoyl-ACP + Malonyl-acyl-carrierprotein- => CO2 + 3-oxooctanoyl-acp + ACP | cytosol | 2.3.1.179, 2.3.1.41 | WP_006115244.1 or WP_089179205.1 or WP_089179255.1 | -
(3R)-3-Hydroxyoctanoyl-[acyl-carrier-protein]:NADP+ oxidoreductase | NADP + (R)-3-Hydroxyoctanoyl-[acyl-carrier protein] <=> H+ + NADPH + 3-oxooctanoyl-acp | cytosol | 2.3.1.86 | WP_089178930.1 or WP_089179205.1 | -
Hexanoyl-[acyl-carrier protein]:oxoacyl- and enoyl-reducing and thioester-hydrolysing) | H+ + NADPH + (2E)-Hexenoyl-[acp] => NADP + Hexanoyl-ACP | cytosol | 2.3.1.86, 2.3.1.85 | WP_035351437.1 or WP_089179205.1 | -
(3R)-3-Hydroxypalmitoyl-[acyl-carrier-protein] hydro-lyase | R-3-hydroxypalmitoyl-acyl-carrierprotein- <=> H2O + (2E)-Hexadecenoyl-[acp] | cytosol | 2.3.1.86 | WP_089179205.1 or WP_414144931.1 | -
Hexadecanoyl-[acyl-carrier protein]:malonyl-CoA C-acyltransferase(decarboxylating, oxoacyl- and enoyl-reducing) | H+ + NADH + (2E)-Hexadecenoyl-[acp] => NAD + hexadecanoyl-acp | cytosol | 2.3.1.86 | WP_035351437.1 or WP_089179205.1 | -
Hexadecanoyl-[acyl-carrier protein:malonyl-CoA C-acyltransferase(decarboxylating, oxoacyl- and enoyl-reducing and thioester-hydrolysing) | H+ + NADPH + (2E)-Hexadecenoyl-[acp] => NADP + hexadecanoyl-acp | cytosol | 2.3.1.86, 2.3.1.85 | WP_035351437.1 or WP_089179205.1 | -
trans hexadecenoyl-[acp] reductase | H+ + NADH + (2E)-Hexadecenoyl-[acp] => NAD + Palmitoyl-ACP | cytosol | 1.3.1.9 | WP_035351437.1 | -
trans hexadecenoyl-[acp] reductase (NADPH, B-specific) | H+ + NADPH + (2E)-Hexadecenoyl-[acp] <=> NADP + Palmitoyl-ACP | cytosol | 1.3.1.10, 1.3.1.104, 1.3.1.39 | WP_035351437.1 | -
(3R)-3-Hydroxybutanoyl-[acyl-carrier-protein] hydro-lyase | (R)-3-Hydroxyoctanoyl-[acyl-carrier protein] => H2O + (2E)-Octenoyl-[acp] | cytosol | 2.3.1.86 | WP_089179205.1 or WP_414144931.1 | -
Octanoyl-[acyl-carrier protein]:malonyl-CoA C-acyltransferase(decarboxylating, oxoacyl- and enoyl-reducing) | H+ + NADH + (2E)-Octenoyl-[acp] => NAD + Octanoyl-ACP | cytosol | 2.3.1.86 | WP_035351437.1 or WP_089179205.1 | -
Octanoyl-[acyl-carrier protein]:malonyl-[acyl-carrier-protein] C-acyltransferase (decarboxylating) | H+ + Octanoyl-ACP + Malonyl-acyl-carrierprotein- => CO2 + 3-oxodecanoyl-acp + ACP | cytosol | 2.3.1.179, 2.3.1.41 | WP_006115244.1 or WP_089179205.1 or WP_089179255.1 | -
(3R)-3-Hydroxydecanoyl-[acyl-carrier-protein]:NADP+ oxidoreductase | H+ + NADPH + 3-oxodecanoyl-acp => NADP + (R)-3-Hydroxydecanoyl-[acyl-carrier protein] | cytosol | 2.3.1.86 | WP_089178930.1 or WP_089179205.1 | -
(3R)-3-Hydroxybutanoyl-[acyl-carrier-protein] hydro-lyase | (R)-3-Hydroxydecanoyl-[acyl-carrier protein] <=> H2O + (2E)-Decenoyl-[acp] | cytosol | 2.3.1.86 | WP_089179205.1 or WP_414144931.1 | -
Decanoyl-[acyl-carrier protein]:malonyl-CoA C-acyltransferase(decarboxylating, oxoacyl- and enoyl-reducing) | H+ + NADH + (2E)-Decenoyl-[acp] => NAD + Decanoyl-ACP | cytosol | 2.3.1.86 | WP_035351437.1 or WP_089179205.1 | -
Decanoyl-[acyl-carrier protein]:malonyl-[acyl-carrier-protein] C-acyltransferase (decarboxylating) | H+ + Decanoyl-ACP + Malonyl-acyl-carrierprotein- => CO2 + 3-oxododecanoyl-acp + ACP | cytosol | 2.3.1.179, 2.3.1.41 | WP_006115244.1 or WP_089179205.1 or WP_089179255.1 | -
(3R)-3-Hydroxydodecanoyl-[acyl-carrier-protein]:NADP+ oxidoreductase | NADP + D-3-Hydroxydodecanoyl-[acp] <=> H+ + NADPH + 3-oxododecanoyl-acp | cytosol | 2.3.1.86 | WP_089178930.1 or WP_089179205.1 | -
fatty-acyl-ACP hydrolase | H2O + Decanoyl-ACP => H+ + ACP + Decanoate | cytosol | 3.1.2.14 | - | -
Decanoyl-[acyl-carrier protein]:malonyl-CoA C-acyltransferase(decarboxylating, oxoacyl- and enoyl-reducing and thioester-hydrolysing) | H+ + NADPH + (2E)-Decenoyl-[acp] => NADP + Decanoyl-ACP | cytosol | 2.3.1.86, 2.3.1.85 | WP_035351437.1 or WP_089179205.1 | -
fatty-acyl-ACP hydrolase | H2O + Octanoyl-ACP => H+ + ACP + octanoate | cytosol | 3.1.2.14 | - | -
Octanoyl-[acyl-carrier protein]:malonyl-CoA C-acyltransferase(decarboxylating, oxoacyl- and enoyl-reducing and thioester-hydrolysing) | H+ + NADPH + (2E)-Octenoyl-[acp] => NADP + Octanoyl-ACP | cytosol | 2.3.1.86, 2.3.1.85 | WP_035351437.1 or WP_089179205.1 | -
(3R)-3-Hydroxypalmitoyl-[acyl-carrier-protein] hydro-lyase | HMA <=> H2O + (2E)-Tetradecenoyl-[acp] | cytosol | 2.3.1.86 | WP_089179205.1 or WP_414144931.1 | -
Tetradecanoyl-[acyl-carrier protein]:malonyl-CoA C-acyltransferase(decarboxylating, oxoacyl- and enoyl-reducing) | H+ + NADH + (2E)-Tetradecenoyl-[acp] => NAD + Myristoyl-ACP | cytosol | 2.3.1.86 | WP_035351437.1 or WP_089179205.1 | -
Tetradecanoyl-[acyl-carrier protein]:malonyl-[acyl-carrier-protein] C-acyltransferase (decarboxylating) | H+ + Myristoyl-ACP + Malonyl-acyl-carrierprotein- => CO2 + 3-oxohexadecanoyl-acp + ACP | cytosol | 2.3.1.179, 2.3.1.41 | WP_006115244.1 or WP_089179205.1 or WP_089179255.1 | -
(3R)-3-Hydroxypalmitoyl-[acyl-carrier-protein]:NADP+ oxidoreductase | NADP + R-3-hydroxypalmitoyl-acyl-carrierprotein- <=> H+ + NADPH + 3-oxohexadecanoyl-acp | cytosol | 2.3.1.86 | WP_089178930.1 or WP_089179205.1 | -
fatty-acyl-ACP hydrolase | H2O + Myristoyl-ACP => H+ + ACP + Myristic acid | cytosol | 3.1.2.14 | - | -
Tetradecanoyl-[acyl-carrier protein]:malonyl-CoA C-acyltransferase(decarboxylating, oxoacyl- and enoyl-reducing and thioester-hydrolysing) | H+ + NADPH + (2E)-Tetradecenoyl-[acp] => NADP + Myristoyl-ACP | cytosol | 2.3.1.86, 2.3.1.85 | WP_035351437.1 or WP_089179205.1 | -
(3R)-3-Hydroxybutanoyl-[acyl-carrier protein]:NADP+ oxidoreductase | NADP + (R)-3-Hydroxybutanoyl-[acyl-carrier protein] <=> H+ + NADPH + Acetoacetyl-ACP | cytosol | 2.3.1.86 | WP_089178930.1 or WP_089179205.1 | -
Acyl-[acyl-carrier-protein]:malonyl-[acyl-carrier-protein] C-acyltransferase (decarboxylating) | H+ + Malonyl-acyl-carrierprotein- + Acetyl-ACP => CO2 + Acetoacetyl-ACP + ACP | cytosol | 2.3.1.179, 2.3.1.41 | WP_006115244.1 or WP_089179205.1 or WP_089179255.1 | -
Dodecanoyl-[acyl-carrier protein]: malonyl-CoA C-acyltransferase(decarboxylating, oxoacyl- and enoyl-reducing and thioester-hydrolysing) | H+ + NADPH + (2E)-Dodecenoyl-[acp] => NADP + Dodecanoyl-ACP | cytosol | 2.3.1.86, 2.3.1.85 | WP_035351437.1 or WP_089179205.1 | -
acyl-[acyl-carrier-protein]:NAD+ oxidoreductase | H+ + NADH + trans-2,3-Dehydroacyl-[acyl-carrier protein] => NAD + Acyl-[acyl-carrier protein] | cytosol | 1.3.1.9 | WP_035351437.1 | -
Acyl-[acyl-carrier protein]:NADP+ oxidoreductase (A-specific) | H+ + NADPH + trans-2,3-Dehydroacyl-[acyl-carrier protein] => NADP + Acyl-[acyl-carrier protein] | cytosol | 1.3.1.10, 1.3.1.104, 1.3.1.39 | WP_035351437.1 | -
(3R)-3-Hydroxypalmitoyl-[acyl-carrier protein] hydro-lyase | R-3-hydroxypalmitoyl-acyl-carrierprotein- <=> H2O + 2-Hexadecenoyl-[acyl-carrier protein] | cytosol | 4.2.1.59, 4.2.1.58, 4.2.1.60, 4.2.1.61 | WP_414144931.1 | -
rxn07579 | H+ + NADH + (2E)-Octadecenoyl-[acp] => NAD + Stearoyl-[acyl-carrier protein] | cytosol | 1.3.1.9 | WP_035351437.1 | -
RXN-9548 | H2O + Stearoyl-[acyl-carrier protein] => H+ + ACP + ocdca | cytosol | 3.1.2.14 | - | -
3-oxoacyl-[acyl-carrier-protein] reductase (n-C12:1) | H+ + NADPH + 3-oxo-cis-dodec-5-enoyl-[acyl-carrier protein] <=> NADP + (R)-3-hydroxy-cis-dodec-5-enoyl-[acyl-carrier protein] | cytosol | 1.1.1.100 | WP_089178930.1 | -
3-hydroxyacyl-[acyl-carrier-protein] dehydratase (n-C12:1) | (R)-3-hydroxy-cis-dodec-5-enoyl-[acyl-carrier protein] => H2O + trans-3-cis-5-dodecenoyl-[acyl-carrier protein] | cytosol | 4.2.1.59, 4.2.1.58, 4.2.1.60, 4.2.1.61 | WP_414144931.1 | -
enoyl-[acyl-carrier-protein] reductase (NADH) (n-C12:1) | H+ + NADH + trans-3-cis-5-dodecenoyl-[acyl-carrier protein] <=> NAD + cis-dodec-5-enoyl-[acyl-carrier protein] | cytosol | 1.3.1.9 | WP_035351437.1 | -
enoyl-[acyl-carrier-protein] reductase (NADPH) (n-C12:1) | H+ + NADPH + trans-3-cis-5-dodecenoyl-[acyl-carrier protein] <=> NADP + cis-dodec-5-enoyl-[acyl-carrier protein] | cytosol | 1.3.1.39, 1.3.1.10 | WP_035351437.1 | -
3-oxoacyl-[acyl-carrier-protein] reductase (n-C14:1) | H+ + NADPH + 3-oxo-cis-myristol-7-eoyl-[acyl-carrier protein] <=> NADP + (R)-3-hydroxy-cis-myristol-7-eoyl-[acyl-carrier protein] | cytosol | 1.1.1.100 | WP_089178930.1 | -
3-hydroxyacyl-[acyl-carrier-protein] dehydratase (n-C14:1) | (R)-3-hydroxy-cis-myristol-7-eoyl-[acyl-carrier protein] => H2O + trans-3-cis-7-myristoleoyl-[acyl-carrier protein] | cytosol | 4.2.1.59, 4.2.1.58, 4.2.1.60, 4.2.1.61 | WP_414144931.1 | -
enoyl-[acyl-carrier-protein] reductase (NADH) (n-C14:1) | H+ + NADH + trans-3-cis-7-myristoleoyl-[acyl-carrier protein] <=> NAD + Tetradecenoyl-ACP | cytosol | 1.3.1.9 | WP_035351437.1 | -
enoyl-[acyl-carrier-protein] reductase (NADPH) (n-C14:1) | H+ + NADPH + trans-3-cis-7-myristoleoyl-[acyl-carrier protein] <=> NADP + Tetradecenoyl-ACP | cytosol | 1.3.1.39, 1.3.1.10 | WP_035351437.1 | -
3-oxoacyl-[acyl-carrier-protein] reductase (n-C16:1) | H+ + NADPH + 3-oxo-cis-palm-9-eoyl-[acyl-carrier protein] <=> NADP + (R)-3-hydroxy-cis-palm-9-eoyl-[acyl-carrier protein] | cytosol | 1.1.1.100 | WP_089178930.1 | -
3-hydroxyacyl-[acyl-carrier-protein] dehydratase (n-C16:1) | (R)-3-hydroxy-cis-palm-9-eoyl-[acyl-carrier protein] => H2O + trans-3-cis-9-palmitoleoyl-[acyl-carrier protein] | cytosol | 4.2.1.59, 4.2.1.58, 4.2.1.60, 4.2.1.61 | WP_414144931.1 | -
enoyl-[acyl-carrier-protein] reductase (NADH) (n-C16:1) | H+ + NADH + trans-3-cis-9-palmitoleoyl-[acyl-carrier protein] <=> NAD + Hexadecenoyl-ACP | cytosol | 1.3.1.9 | WP_035351437.1 | -
enoyl-[acyl-carrier-protein] reductase (NADPH) (n-C16:1) | H+ + NADPH + trans-3-cis-9-palmitoleoyl-[acyl-carrier protein] <=> NADP + Hexadecenoyl-ACP | cytosol | 1.3.1.39, 1.3.1.10 | WP_035351437.1 | -
3-oxoacyl-[acyl-carrier-protein] reductase (n-C18:0) | H+ + NADPH + 3-Oxooctadecanoyl-[acyl-carrier protein] <=> NADP + R-3-Hydroxyoctadecanoyl-acyl-carrierprotein- | cytosol | 1.1.1.100 | WP_089178930.1 | -
3-hydroxyacyl-[acyl-carrier-protein] dehydratase (n-C18:0) | R-3-Hydroxyoctadecanoyl-acyl-carrierprotein- => H2O + trans-octadec-2-enoyl-[acyl-carrier protein] | cytosol | 4.2.1.59, 4.2.1.58, 4.2.1.60, 4.2.1.61 | WP_414144931.1 | -
3-oxoacyl-[acyl-carrier-protein] reductase (n-C18:1) | H+ + NADPH + 3-oxo-cis-vacc-11-enoyl-[acyl-carrier protein] <=> NADP + (R)-3-hydroxy-cis-vacc-11-enoyl-[acyl-carrier protein] | cytosol | 1.1.1.100 | WP_089178930.1 | -
3-hydroxyacyl-[acyl-carrier-protein] dehydratase (n-C18:1) | (R)-3-hydroxy-cis-vacc-11-enoyl-[acyl-carrier protein] => H2O + trans-3-cis-11-vacceoyl-[acyl-carrier protein] | cytosol | 4.2.1.59, 4.2.1.58, 4.2.1.60, 4.2.1.61 | WP_414144931.1 | -
enoyl-[acyl-carrier-protein] reductase (NADH) (n-C18:1) | H+ + NADH + trans-3-cis-11-vacceoyl-[acyl-carrier protein] <=> NAD + Octadecenoyl-ACP | cytosol | 1.3.1.9 | WP_035351437.1 | -
enoyl-[acyl-carrier-protein] reductase (NADPH) (n-C18:1) | H+ + NADPH + trans-3-cis-11-vacceoyl-[acyl-carrier protein] <=> NADP + Octadecenoyl-ACP | cytosol | 1.3.1.39, 1.3.1.10 | WP_035351437.1 | -
fatty-acyl-ACP hydrolase | H2O + Octadecanoyl-ACP => H+ + ACP + ocdca | cytosol | 3.1.2.14 | - | -

Subsystem: even iso-branched-chain fatty acid biosynthesis